Automatically generated from KEGG database (eljungqvist/eciGEL): Phosphonate and phosphinate metabolism
Organism: an organism or community that the file does not name
6 reactions and 3 genes.

- H2O + NAD+ + Phosphonoacetaldehyde + 0.550572 prot_AKU25377.1 → NADH + 2 H+ + Phosphonoacetate in the cytosol. phosphonoacetaldehyde:NAD+ oxidoreductase (EC 1.2.1.-), encoded by IB49_01455. Included by getKEGGModelForOrganism (using HMMs)
- ATP + Methylphosphonate + 1.87064 prot_AKU26512.1 → Adenine + alpha-D-Ribose 1-methylphosphonate 5-triphosphate in the cytosol. ATP:methylphosphonate 5-triphosphoribosyltransferase (EC 2.7.8.37), encoded by IB49_08675. Included by getKEGGModelForOrganism (using HMMs)
- Acetyl-CoA + Demethylphosphinothricin + 0.00784238 prot_AKU26177.1 → CoA + N-Acetyldemethylphosphinothricin in the cytosol. acetyl-CoA:demethylphosphinothricin N-acetyltransferase (EC 2.3.1.183), encoded by IB49_06575. Included by getKEGGModelForOrganism (using HMMs)
- CoA + N-Acetyldemethylphosphinothricin + 0.313913 prot_AKU26177.1 → Acetyl-CoA + Demethylphosphinothricin in the cytosol. acetyl-CoA:demethylphosphinothricin N-acetyltransferase (reversible) (EC 2.3.1.183), encoded by IB49_06575. Included by getKEGGModelForOrganism (using HMMs)
- Acetyl-CoA + L-Phosphinothricin + 0.0451586 prot_AKU26177.1 → CoA + N-Acetylphosphinothricin in the cytosol. acetyl-CoA:phosphinothricin N-acetyltransferase (EC 2.3.1.183), encoded by IB49_06575. Included by getKEGGModelForOrganism (using HMMs)
- CoA + N-Acetylphosphinothricin + 0.329756 prot_AKU26177.1 → Acetyl-CoA + L-Phosphinothricin in the cytosol. acetyl-CoA:phosphinothricin N-acetyltransferase (reversible) (EC 2.3.1.183), encoded by IB49_06575. Included by getKEGGModelForOrganism (using HMMs)

Genes: IB49_01455, IB49_06575, IB49_08675